# Streptomycin biosynthesis - Salmonella enterica subsp. enterica serovar Heidelberg 41578
KEGG pathway seeh00521
Organism: Salmonella enterica subsp. enterica serovar Heidelberg 41578 (Prokaryotes > Bacteria > Enterobacteria > Salmonella)
The steps and any description are KEGG's general ones. This genome's genes are matched to them by orthology.
Class: Metabolism > Biosynthesis of other secondary metabolites

dTDP-L-Rha biosynthesis, Glc-1P => dTDP-L-Rha (module M00793, complete in this genome)
(1) D-Glucose 1-phosphate => dTDP-glucose. dTTP + D-Glucose 1-phosphate <=> Diphosphate + dTDP-glucose (R02328, EC 2.7.7.24). Catalysed by glucose-1-phosphate thymidylyltransferase: SEEH1578_19755.
(2) dTDP-glucose => dTDP-4-oxo-6-deoxy-D-glucose. dTDP-glucose <=> dTDP-4-oxo-6-deoxy-D-glucose + H2O (R06513, EC 4.2.1.46). Catalysed by dTDP-glucose 4,6-dehydratase: SEEH1578_05725, SEEH1578_19765.
(3) dTDP-4-oxo-6-deoxy-D-glucose <=> dTDP-4-dehydro-beta-L-rhamnose (R06514, EC 5.1.3.13). Catalysed by dTDP-4-dehydrorhamnose 3,5-epimerase: SEEH1578_19750.
(4) dTDP-4-dehydro-beta-L-rhamnose => dTDP-L-rhamnose. dTDP-L-rhamnose + NADP+ <=> dTDP-4-dehydro-beta-L-rhamnose + NADPH + H+ (R02777, EC 1.1.1.133). Catalysed by dTDP-4-dehydrorhamnose reductase: SEEH1578_19760.

Further reactions
  D-Glucose 1-phosphate <=> D-Glucose 6-phosphate (R08639, EC 5.4.2.2). Catalysed by phosphoglucomutase: SEEH1578_12890.
  1D-myo-Inositol 3-phosphate => myo-Inositol. 1D-myo-Inositol 3-phosphate + H2O <=> myo-Inositol + Orthophosphate (R01187, EC 3.1.3.25). Catalysed by myo-inositol-1(or 4)-monophosphatase: SEEH1578_22050.
  D-Glucose => D-Glucose 6-phosphate. ATP + D-Glucose <=> ADP + D-Glucose 6-phosphate (R00299, EC 2.7.1.2). Catalysed by glucokinase: glk (SEEH1578_21355).

Modules complete in this genome
  dTDP-L-Rha biosynthesis, Glc-1P => dTDP-L-Rha (M00793)
